A KEGG organism pathway
Organism: Candidatus Pelagibacter giovannonii (Prokaryotes > Bacteria > Alphaproteobacteria > Pelagibacter) (part 1 of 2)
Derived from the reference map by orthology, which does not show that the pathway is active here.

[Reaction sequence 1]
1) Pyruvate <=> (S)-2-Acetolactate. (S)-2-Acetolactate + CO2 <=> 2 Pyruvate (R00226, EC 2.2.1.6). Catalysed by acetolactate synthase I/II/III large subunit: E5R92_06365; acetolactate synthase I/III small subunit: ilvN (E5R92_06370).
2) (S)-2-Acetolactate <=> 3-Hydroxy-3-methyl-2-oxobutanoic acid (R05071, EC 1.1.1.86). Catalysed by ketol-acid reductoisomerase: ilvC (E5R92_06375).
3) 3-Hydroxy-3-methyl-2-oxobutanoic acid <=> (R)-2,3-Dihydroxy-3-methylbutanoate. (R)-2,3-Dihydroxy-3-methylbutanoate + NADP+ <=> 3-Hydroxy-3-methyl-2-oxobutanoic acid + NADPH + H+ (R04440, EC 1.1.1.86). Catalysed by ketol-acid reductoisomerase: ilvC.
* Alternative to steps 2-3: (S)-2-Acetolactate => (R)-2,3-Dihydroxy-3-methylbutanoate. (R)-2,3-Dihydroxy-3-methylbutanoate + NADP+ <=> (S)-2-Acetolactate + NADPH + H+ (R04439, EC 1.1.1.86). Catalysed by ketol-acid reductoisomerase: ilvC.
4) (R)-2,3-Dihydroxy-3-methylbutanoate <=> 3-Methyl-2-oxobutanoic acid. (R)-2,3-Dihydroxy-3-methylbutanoate <=> 3-Methyl-2-oxobutanoic acid + H2O (R04441, EC 4.2.1.9). Catalysed by dihydroxy-acid dehydratase: ilvD (E5R92_01235).
5) 3-Methyl-2-oxobutanoic acid <=> L-Valine. L-Valine + 2-Oxoglutarate <=> 3-Methyl-2-oxobutanoic acid + L-Glutamate (R01214, EC 2.6.1.42). Catalysed by branched-chain amino acid aminotransferase: E5R92_05865.
6) New starting compound: 2-Oxobutanoate <=> (S)-2-Aceto-2-hydroxybutanoate. Pyruvate + 2-Oxobutanoate <=> (S)-2-Aceto-2-hydroxybutanoate + CO2 (R08648, EC 2.2.1.6). Catalysed by acetolactate synthase I/II/III large subunit: E5R92_06365; acetolactate synthase I/III small subunit: ilvN.
7) (S)-2-Aceto-2-hydroxybutanoate <=> (R)-3-Hydroxy-3-methyl-2-oxopentanoate (R05069, EC 1.1.1.86). Catalysed by ketol-acid reductoisomerase: ilvC.
8) (R)-3-Hydroxy-3-methyl-2-oxopentanoate <=> (R)-2,3-Dihydroxy-3-methylpentanoate. (R)-2,3-Dihydroxy-3-methylpentanoate + NADP+ <=> (R)-3-Hydroxy-3-methyl-2-oxopentanoate + NADPH + H+ (R05068, EC 1.1.1.86). Catalysed by ketol-acid reductoisomerase: ilvC.
9) (R)-2,3-Dihydroxy-3-methylpentanoate <=> (S)-3-Methyl-2-oxopentanoic acid. (R)-2,3-Dihydroxy-3-methylpentanoate <=> (S)-3-Methyl-2-oxopentanoic acid + H2O (R05070, EC 4.2.1.9). Catalysed by dihydroxy-acid dehydratase: ilvD.
10) (S)-3-Methyl-2-oxopentanoic acid <=> L-Isoleucine. L-Isoleucine + 2-Oxoglutarate <=> (S)-3-Methyl-2-oxopentanoic acid + L-Glutamate (R02199, EC 2.6.1.42). Catalysed by branched-chain amino acid aminotransferase: E5R92_05865.

[Reaction sequence 2]
1) Chorismate <=> Anthranilate. Chorismate + Ammonia <=> Anthranilate + Pyruvate + H2O (R00985, EC 4.1.3.27). Catalysed by anthranilate synthase component I: trpE (E5R92_01365); anthranilate synthase component II: E5R92_01370. Alternatively: Chorismate + L-Glutamine <=> Anthranilate + Pyruvate + L-Glutamate (R00986, EC 4.1.3.27). Catalysed by anthranilate synthase component I: trpE; anthranilate synthase component II: E5R92_01370.
2) Anthranilate <=> N-(5-Phospho-D-ribosyl)anthranilate. N-(5-Phospho-D-ribosyl)anthranilate + Diphosphate <=> Anthranilate + 5-Phospho-alpha-D-ribose 1-diphosphate (R01073, EC 2.4.2.18). Catalysed by anthranilate phosphoribosyltransferase: trpD (E5R92_01375).
3) N-(5-Phospho-D-ribosyl)anthranilate <=> 1-(2-Carboxyphenylamino)-1-deoxy-D-ribulose 5-phosphate (R03509, EC 5.3.1.24). Catalysed by phosphoribosylanthranilate isomerase: E5R92_03730.
4) 1-(2-Carboxyphenylamino)-1-deoxy-D-ribulose 5-phosphate <=> Indoleglycerol phosphate. 1-(2-Carboxyphenylamino)-1-deoxy-D-ribulose 5-phosphate <=> Indoleglycerol phosphate + CO2 + H2O (R03508, EC 4.1.1.48). Catalysed by indole-3-glycerol phosphate synthase: E5R92_01380.
5) Indoleglycerol phosphate <=> L-Tryptophan. L-Serine + Indoleglycerol phosphate <=> L-Tryptophan + D-Glyceraldehyde 3-phosphate + H2O (R02722, EC 4.2.1.20). Catalysed by tryptophan synthase alpha chain: trpA (E5R92_03740); tryptophan synthase beta chain: trpB (E5R92_03735).

[Reaction sequence 3]
1) Acetyl-CoA + Oxaloacetate <=> Citrate. Citrate + CoA <=> Acetyl-CoA + H2O + Oxaloacetate (R00351, EC 2.3.3.5). Catalysed by 2-methylcitrate synthase: E5R92_00235.
2) Citrate <=> cis-Aconitate. Citrate <=> cis-Aconitate + H2O (R01325, EC 4.2.1.3). Catalysed by aconitate hydratase: acnA (E5R92_06630).
3) cis-Aconitate <=> Isocitrate. Isocitrate <=> cis-Aconitate + H2O (R01900, EC 4.2.1.3). Catalysed by aconitate hydratase: acnA.
4) Isocitrate <=> Glyoxylate. Isocitrate <=> Succinate + Glyoxylate (R00479, EC 4.1.3.1). Catalysed by isocitrate/methylisocitrate lyase: aceA (E5R92_06995).
5) Acetyl-CoA + Glyoxylate <=> (S)-Malate. (S)-Malate + CoA <=> Acetyl-CoA + H2O + Glyoxylate (R00472, EC 2.3.3.9). Catalysed by malate synthase: E5R92_03625.
6) (S)-Malate <=> Oxaloacetate. (S)-Malate + NAD+ <=> Oxaloacetate + NADH + H+ (R00342, EC 1.1.1.37). Catalysed by malate dehydrogenase: mdh (E5R92_05125).

[Reaction sequence 4]
1) L-Aspartate <=> 4-Phospho-L-aspartate. ATP + L-Aspartate <=> ADP + 4-Phospho-L-aspartate (R00480, EC 2.7.2.4). Catalysed by aspartate kinase: E5R92_03595.
2) 4-Phospho-L-aspartate <=> L-Aspartate 4-semialdehyde. L-Aspartate 4-semialdehyde + Orthophosphate + NADP+ <=> 4-Phospho-L-aspartate + NADPH + H+ (R02291, EC 1.2.1.11). Catalysed by aspartate-semialdehyde dehydrogenase: E5R92_05095.
3) L-Aspartate 4-semialdehyde <=> L-Homoserine. L-Homoserine + NAD+ <=> L-Aspartate 4-semialdehyde + NADH + H+ (R01773, EC 1.1.1.3). Catalysed by homoserine dehydrogenase: E5R92_00915. Alternatively: L-Homoserine + NADP+ <=> L-Aspartate 4-semialdehyde + NADPH + H+ (R01775, EC 1.1.1.3). Catalysed by homoserine dehydrogenase: E5R92_00915.
4) L-Homoserine <=> O-Phospho-L-homoserine. ATP + L-Homoserine <=> ADP + O-Phospho-L-homoserine (R01771, EC 2.7.1.39). Catalysed by homoserine kinase type II: E5R92_05665.
5) O-Phospho-L-homoserine <=> L-Threonine. O-Phospho-L-homoserine + H2O <=> L-Threonine + Orthophosphate (R01466, EC 4.2.3.1). Catalysed by threonine synthase: E5R92_05650.

[Reaction sequence 5 (genes listed for only part of it)]
1) Geranylgeranyl diphosphate <=> Prephytoene diphosphate. 2 Geranylgeranyl diphosphate <=> Diphosphate + Prephytoene diphosphate (R02065, EC 2.5.1.32). Catalysed by 15-cis-phytoene synthase: E5R92_05685.
2) Prephytoene diphosphate <=> 15-cis-Phytoene. Prephytoene diphosphate <=> Diphosphate + 15-cis-Phytoene (R04218, EC 2.5.1.32). Catalysed by 15-cis-phytoene synthase: E5R92_05685.
3) 15-cis-Phytoene <=> 15,9'-dicis-Phytofluene. Reaction R09653. No gene is listed for this step.
4) 15,9'-dicis-Phytofluene <=> 9,15,9'-tricis-zeta-Carotene. Reaction R09654. No gene is listed for this step.
5) 9,15,9'-tricis-zeta-Carotene <=> 9,9'-dicis-zeta-Carotene. Reaction R09655. No gene is listed for this step.
6) 9,9'-dicis-zeta-Carotene <=> 7,9,9'-tricis-Neurosporene. Reaction R09656. No gene is listed for this step.
7) 7,9,9'-tricis-Neurosporene <=> 7,9,7',9'-tetracis-Lycopene. Reaction R09658. No gene is listed for this step.
8) 7,9,7',9'-tetracis-Lycopene <=> Lycopene. Reaction R07512. No gene is listed for this step.
9) From the product of step 2: 15-cis-Phytoene <=> all-trans-Phytofluene. 15-cis-Phytoene + Acceptor <=> all-trans-Phytofluene + Reduced acceptor (R09692, EC 1.3.99.28, 1.3.99.29, 1.3.99.31). Catalysed by phytoene desaturase: crtI (E5R92_05690).
10) all-trans-Phytofluene <=> all-trans-zeta-Carotene. all-trans-Phytofluene + Acceptor <=> all-trans-zeta-Carotene + Reduced acceptor (R04787, EC 1.3.99.28, 1.3.99.29, 1.3.99.31). Catalysed by phytoene desaturase: crtI.
11) all-trans-zeta-Carotene <=> all-trans-Neurosporene. all-trans-zeta-Carotene + Reduced acceptor + Oxygen <=> all-trans-Neurosporene + 2 H2O + Acceptor (R04798, EC 1.3.99.26, 1.3.99.28, 1.3.99.31). Catalysed by phytoene desaturase: crtI.
12) all-trans-Neurosporene <=> Lycopene. all-trans-Neurosporene + Reduced acceptor + Oxygen <=> Lycopene + Acceptor + 2 H2O (R04800, EC 1.3.99.26, 1.3.99.31). Catalysed by phytoene desaturase: crtI.

[Reaction sequence 6]
1) 3-Methyl-2-oxobutanoic acid + Acetyl-CoA <=> alpha-Isopropylmalate. alpha-Isopropylmalate + CoA <=> Acetyl-CoA + 3-Methyl-2-oxobutanoic acid + H2O (R01213, EC 2.3.3.13). Catalysed by 2-isopropylmalate synthase: E5R92_00280, E5R92_06380.
2) alpha-Isopropylmalate <=> (2R,3S)-3-Isopropylmalate. alpha-Isopropylmalate <=> 2-Isopropylmaleate + H2O (R03968, EC 4.2.1.33). Catalysed by 3-isopropylmalate/(R)-2-methylmalate dehydratase large subunit: leuC (E5R92_05060); 3-isopropylmalate/(R)-2-methylmalate dehydratase small subunit: leuD (E5R92_05065). Then: (2R,3S)-3-Isopropylmalate <=> 2-Isopropylmaleate + H2O (R04001, EC 4.2.1.33). Catalysed by 3-isopropylmalate/(R)-2-methylmalate dehydratase large subunit: leuC; 3-isopropylmalate/(R)-2-methylmalate dehydratase small subunit: leuD.
3) (2R,3S)-3-Isopropylmalate => 4-Methyl-2-oxopentanoate. (2R,3S)-3-Isopropylmalate + NAD+ <=> (2S)-2-Isopropyl-3-oxosuccinate + NADH + H+ (R04426, EC 1.1.1.85). Catalysed by 3-isopropylmalate dehydrogenase: leuB (E5R92_05070). Then: 4-Methyl-2-oxopentanoate + CO2 <=> (2S)-2-Isopropyl-3-oxosuccinate (R01652). Non-enzymatic.

[Reaction sequence 7]
1) L-Serine <=> O-Acetyl-L-serine. L-Serine + Acetyl-CoA <=> O-Acetyl-L-serine + CoA (R00586, EC 2.3.1.30). Catalysed by serine O-acetyltransferase: cysE (E5R92_02050).
2) O-Acetyl-L-serine + Hydrogen sulfide <=> L-Cysteine. O-Acetyl-L-serine + Hydrogen sulfide <=> L-Cysteine + Acetate (R00897, EC 2.5.1.47). Catalysed by cysteine synthase: E5R92_02055.

[Reaction sequence 8 (genes listed for only part of it)]
1) 5-Phospho-alpha-D-ribose 1-diphosphate <=> 1-(5-Phospho-D-ribosyl)-ATP. 1-(5-Phospho-D-ribosyl)-ATP + Diphosphate <=> ATP + 5-Phospho-alpha-D-ribose 1-diphosphate (R01071, EC 2.4.2.17). Catalysed by ATP phosphoribosyltransferase: hisG (E5R92_03870); ATP phosphoribosyltransferase regulatory subunit: E5R92_03875.
2) 1-(5-Phospho-D-ribosyl)-ATP <=> Phosphoribosyl-AMP. 1-(5-Phospho-D-ribosyl)-ATP + H2O <=> Phosphoribosyl-AMP + Diphosphate (R04035, EC 3.6.1.31). Catalysed by phosphoribosyl-ATP pyrophosphohydrolase: hisE (E5R92_04665).
3) Phosphoribosyl-AMP <=> 5-(5-Phospho-D-ribosylaminoformimino)-1-(5-phosphoribosyl)-imidazole-4-carboxamide. Phosphoribosyl-AMP + H2O <=> 5-(5-Phospho-D-ribosylaminoformimino)-1-(5-phosphoribosyl)-imidazole-4-carboxamide (R04037, EC 3.5.4.19). Catalysed by phosphoribosyl-AMP cyclohydrolase: hisI (E5R92_06970).
4) 5-(5-Phospho-D-ribosylaminoformimino)-1-(5-phosphoribosyl)-imidazole-4-carboxamide <=> N-(5'-Phospho-D-1'-ribulosylformimino)-5-amino-1-(5''-phospho-D-ribosyl)-4-imidazolecarboxamide (R04640, EC 5.3.1.16). Catalysed by phosphoribosylformimino-5-aminoimidazole carboxamide ribotide isomerase: hisA (E5R92_04655).
5) N-(5'-Phospho-D-1'-ribulosylformimino)-5-amino-1-(5''-phospho-D-ribosyl)-4-imidazolecarboxamide <=> D-erythro-1-(Imidazol-4-yl)glycerol 3-phosphate. N-(5'-Phospho-D-1'-ribulosylformimino)-5-amino-1-(5''-phospho-D-ribosyl)-4-imidazolecarboxamide + L-Glutamine <=> D-erythro-1-(Imidazol-4-yl)glycerol 3-phosphate + 1-(5'-Phosphoribosyl)-5-amino-4-imidazolecarboxamide + L-Glutamate (R04558, EC 4.3.2.10). Catalysed by imidazole glycerol-phosphate synthase subunit HisF: hisF (E5R92_03385), hisF (E5R92_04660); imidazole glycerol-phosphate synthase subunit HisH: hisH (E5R92_03390), hisH (E5R92_04645).
6) D-erythro-1-(Imidazol-4-yl)glycerol 3-phosphate <=> 3-(Imidazol-4-yl)-2-oxopropyl phosphate. D-erythro-1-(Imidazol-4-yl)glycerol 3-phosphate <=> 3-(Imidazol-4-yl)-2-oxopropyl phosphate + H2O (R03457, EC 4.2.1.19). Catalysed by imidazoleglycerol-phosphate dehydratase: hisB (E5R92_04640).
7) 3-(Imidazol-4-yl)-2-oxopropyl phosphate <=> L-Histidinol phosphate. L-Histidinol phosphate + 2-Oxoglutarate <=> 3-(Imidazol-4-yl)-2-oxopropyl phosphate + L-Glutamate (R03243, EC 2.6.1.9). Catalysed by histidinol-phosphate aminotransferase: E5R92_05245.
8) L-Histidinol phosphate <=> L-Histidinol. Reaction R03013. No gene is listed for this step.
9) L-Histidinol <=> L-Histidinal. L-Histidinol + NAD+ <=> L-Histidinal + NADH + H+ (R03012, EC 1.1.1.23). Catalysed by histidinol dehydrogenase: hisD (E5R92_03900).
10) L-Histidinal <=> L-Histidine. L-Histidinal + H2O + NAD+ <=> L-Histidine + NADH + H+ (R01163, EC 1.1.1.23). Catalysed by histidinol dehydrogenase: hisD.

[Reaction sequence 9 (genes listed for only part of it)]
1) L-Glutamate <=> L-Glutamyl-tRNA(Glu). tRNA(Glu) + L-Glutamate + ATP <=> L-Glutamyl-tRNA(Glu) + Diphosphate + AMP (R05578, EC 6.1.1.17). Catalysed by glutamyl-tRNA synthetase: E5R92_01390.
2) L-Glutamyl-tRNA(Glu) <=> (S)-4-Amino-5-oxopentanoate. Reaction R04109. No gene is listed for this step.
3) (S)-4-Amino-5-oxopentanoate <=> 5-Aminolevulinate. Reaction R02272. No gene is listed for this step.
4) 5-Aminolevulinate <=> Porphobilinogen. 2 5-Aminolevulinate <=> Porphobilinogen + 2 H2O (R00036, EC 4.2.1.24). Catalysed by porphobilinogen synthase: hemB (E5R92_00785).
5) Porphobilinogen <=> Hydroxymethylbilane. 4 Porphobilinogen + H2O <=> Hydroxymethylbilane + 4 Ammonia (R00084, EC 2.5.1.61). Catalysed by hydroxymethylbilane synthase: hemC (E5R92_04765).
6) Hydroxymethylbilane <=> Uroporphyrinogen III. Hydroxymethylbilane <=> Uroporphyrinogen III + H2O (R03165, EC 4.2.1.75). Catalysed by uroporphyrinogen-III synthase: E5R92_04770.
7) Uroporphyrinogen III <=> Coproporphyrinogen III. Uroporphyrinogen III <=> Coproporphyrinogen III + 4 CO2 (R03197, EC 4.1.1.37). Catalysed by uroporphyrinogen decarboxylase: E5R92_04580.
8) Coproporphyrinogen III <=> Protoporphyrinogen IX. Coproporphyrinogen III + Oxygen <=> Protoporphyrinogen IX + 2 CO2 + 2 H2O (R03220, EC 1.3.3.3). Catalysed by coproporphyrinogen III oxidase: hemF (E5R92_05785).
9) Protoporphyrinogen IX <=> Protoporphyrin. Protoporphyrinogen IX + 3 Quinone <=> Protoporphyrin + 3 Hydroquinone (R09489, EC 1.3.5.3). Catalysed by menaquinone-dependent protoporphyrinogen oxidase: hemG (E5R92_04570).
10) Protoporphyrin <=> Heme. Protoporphyrin + Fe2+ <=> Heme + 2 H+ (R00310, EC 4.98.1.1). Catalysed by protoporphyrin/coproporphyrin ferrochelatase: hemH (E5R92_04575).

[Reaction sequence 10 (genes listed for only part of it)]
1) D-Glyceraldehyde 3-phosphate + Pyruvate <=> 1-Deoxy-D-xylulose 5-phosphate. Pyruvate + D-Glyceraldehyde 3-phosphate <=> 1-Deoxy-D-xylulose 5-phosphate + CO2 (R05636, EC 2.2.1.7). Catalysed by 1-deoxy-D-xylulose-5-phosphate synthase: dxs (E5R92_03000).
2) 1-Deoxy-D-xylulose 5-phosphate <=> 2-C-Methyl-D-erythritol 4-phosphate. 2-C-Methyl-D-erythritol 4-phosphate + NADP+ <=> 1-Deoxy-D-xylulose 5-phosphate + NADPH + H+ (R05688, EC 1.1.1.267). Catalysed by 1-deoxy-D-xylulose-5-phosphate reductoisomerase: E5R92_01430.
3) 2-C-Methyl-D-erythritol 4-phosphate <=> 4-(Cytidine 5'-diphospho)-2-C-methyl-D-erythritol. 2-C-Methyl-D-erythritol 4-phosphate + CTP <=> 4-(Cytidine 5'-diphospho)-2-C-methyl-D-erythritol + Diphosphate (R05633, EC 2.7.7.60). Catalysed by 2-C-methyl-D-erythritol 4-phosphate cytidylyltransferase / 2-C-methyl-D-erythritol 2,4-cyclodiphosphate synthase: ispD (E5R92_01305).
4) 4-(Cytidine 5'-diphospho)-2-C-methyl-D-erythritol <=> 2-Phospho-4-(cytidine 5'-diphospho)-2-C-methyl-D-erythritol. 4-(Cytidine 5'-diphospho)-2-C-methyl-D-erythritol + ATP <=> 2-Phospho-4-(cytidine 5'-diphospho)-2-C-methyl-D-erythritol + ADP (R05634, EC 2.7.1.148). Catalysed by 4-diphosphocytidyl-2-C-methyl-D-erythritol kinase: E5R92_05765.
5) 2-Phospho-4-(cytidine 5'-diphospho)-2-C-methyl-D-erythritol <=> 2-C-Methyl-D-erythritol 2,4-cyclodiphosphate. 2-Phospho-4-(cytidine 5'-diphospho)-2-C-methyl-D-erythritol <=> 2-C-Methyl-D-erythritol 2,4-cyclodiphosphate + CMP (R05637, EC 4.6.1.12). Catalysed by 2-C-methyl-D-erythritol 4-phosphate cytidylyltransferase / 2-C-methyl-D-erythritol 2,4-cyclodiphosphate synthase: ispD.
6) 2-C-Methyl-D-erythritol 2,4-cyclodiphosphate <=> 1-Hydroxy-2-methyl-2-butenyl 4-diphosphate. 2-C-Methyl-D-erythritol 2,4-cyclodiphosphate + 2 Reduced ferredoxin <=> 1-Hydroxy-2-methyl-2-butenyl 4-diphosphate + H2O + 2 Oxidized ferredoxin (R08689, EC 1.17.7.1). Catalysed by (E)-4-hydroxy-3-methylbut-2-enyl-diphosphate synthase: ispG (E5R92_03590). Alternatively: 1-Hydroxy-2-methyl-2-butenyl 4-diphosphate + H2O + Oxidized flavodoxin <=> 2-C-Methyl-D-erythritol 2,4-cyclodiphosphate + Reduced flavodoxin (R10859, EC 1.17.7.3). Catalysed by (E)-4-hydroxy-3-methylbut-2-enyl-diphosphate synthase: ispG.
7) 1-Hydroxy-2-methyl-2-butenyl 4-diphosphate <=> Isopentenyl diphosphate. 1-Hydroxy-2-methyl-2-butenyl 4-diphosphate + 2 Reduced ferredoxin + 2 H+ <=> Isopentenyl diphosphate + 2 Oxidized ferredoxin + H2O (R05884, EC 1.17.7.4). Catalysed by 4-hydroxy-3-methylbut-2-en-1-yl diphosphate reductase: ispH (E5R92_05670).
8) Isopentenyl diphosphate <=> Dimethylallyl diphosphate. Reaction R01123. No gene is listed for this step.

[Reaction sequence 11 (genes listed for only part of it)]
1) L-Aspartate <=> 4-Phospho-L-aspartate. Reaction R00480 (E5R92_03595), as in step 1 of reaction sequence 4.
2) 4-Phospho-L-aspartate <=> L-Aspartate 4-semialdehyde. Reaction R02291 (E5R92_05095), as in step 2 of reaction sequence 4.
3) L-Aspartate 4-semialdehyde <=> (2S,4S)-4-Hydroxy-2,3,4,5-tetrahydrodipicolinate. L-Aspartate 4-semialdehyde + Pyruvate <=> (2S,4S)-4-Hydroxy-2,3,4,5-tetrahydrodipicolinate + H2O (R10147, EC 4.3.3.7). Catalysed by 4-hydroxy-tetrahydrodipicolinate synthase: E5R92_00735, E5R92_05435.
4) (2S,4S)-4-Hydroxy-2,3,4,5-tetrahydrodipicolinate <=> 2,3,4,5-Tetrahydrodipicolinate. 2,3,4,5-Tetrahydrodipicolinate + NAD+ + H2O <=> (2S,4S)-4-Hydroxy-2,3,4,5-tetrahydrodipicolinate + NADH + H+ (R04198, EC 1.17.1.8). Catalysed by 4-hydroxy-tetrahydrodipicolinate reductase: E5R92_04475. Alternatively: 2,3,4,5-Tetrahydrodipicolinate + NADP+ + H2O <=> (2S,4S)-4-Hydroxy-2,3,4,5-tetrahydrodipicolinate + NADPH + H+ (R04199, EC 1.17.1.8). Catalysed by 4-hydroxy-tetrahydrodipicolinate reductase: E5R92_04475.
5) 2,3,4,5-Tetrahydrodipicolinate <=> LL-2,6-Diaminoheptanedioate. Reaction R07613. No gene is listed for this step.
6) LL-2,6-Diaminoheptanedioate <=> meso-2,6-Diaminoheptanedioate (R02735, EC 5.1.1.7). Catalysed by diaminopimelate epimerase: E5R92_05035.
7) meso-2,6-Diaminoheptanedioate <=> L-Lysine. meso-2,6-Diaminoheptanedioate <=> L-Lysine + CO2 (R00451, EC 4.1.1.20). Catalysed by diaminopimelate decarboxylase: lysA (E5R92_04250).

[Reaction sequence 12 (genes listed for only part of it)]
1) Phosphoenolpyruvate + D-Erythrose 4-phosphate <=> 2-Dehydro-3-deoxy-D-arabino-heptonate 7-phosphate. Phosphoenolpyruvate + D-Erythrose 4-phosphate + H2O <=> 2-Dehydro-3-deoxy-D-arabino-heptonate 7-phosphate + Orthophosphate (R01826, EC 2.5.1.54). Catalysed by 3-deoxy-7-phosphoheptulonate synthase: E5R92_00265.
2) 2-Dehydro-3-deoxy-D-arabino-heptonate 7-phosphate <=> 3-Dehydroquinate. 2-Dehydro-3-deoxy-D-arabino-heptonate 7-phosphate <=> 3-Dehydroquinate + Orthophosphate (R03083, EC 4.2.3.4). Catalysed by 3-dehydroquinate synthase: aroB (E5R92_04015).
3) 3-Dehydroquinate <=> 3-Dehydroshikimate. 3-Dehydroquinate <=> 3-Dehydroshikimate + H2O (R03084, EC 4.2.1.10). Catalysed by 3-dehydroquinate dehydratase II: aroQ (E5R92_02425).
4) 3-Dehydroshikimate <=> Shikimate. Reaction R02413. No gene is listed for this step.
5) Shikimate <=> Shikimate 3-phosphate. ATP + Shikimate <=> ADP + Shikimate 3-phosphate (R02412, EC 2.7.1.71). Catalysed by shikimate kinase: E5R92_04010.
6) Shikimate 3-phosphate <=> 5-O-(1-Carboxyvinyl)-3-phosphoshikimate. Phosphoenolpyruvate + Shikimate 3-phosphate <=> Orthophosphate + 5-O-(1-Carboxyvinyl)-3-phosphoshikimate (R03460, EC 2.5.1.19). Catalysed by 3-phosphoshikimate 1-carboxyvinyltransferase: aroA (E5R92_03705).
7) 5-O-(1-Carboxyvinyl)-3-phosphoshikimate <=> Chorismate. 5-O-(1-Carboxyvinyl)-3-phosphoshikimate <=> Chorismate + Orthophosphate (R01714, EC 4.2.3.5). Catalysed by chorismate synthase: aroC (E5R92_02995).

[Reaction sequence 13 (genes listed for only part of it)]
1) GTP <=> 2,5-Diamino-6-(5-phospho-D-ribosylamino)pyrimidin-4(3H)-one. GTP + 4 H2O <=> Formate + 2,5-Diamino-6-(5-phospho-D-ribosylamino)pyrimidin-4(3H)-one + 2 Orthophosphate (R00425, EC 3.5.4.25). Catalysed by 3,4-dihydroxy 2-butanone 4-phosphate synthase / GTP cyclohydrolase II: ribB (E5R92_00820).
2) 2,5-Diamino-6-(5-phospho-D-ribosylamino)pyrimidin-4(3H)-one <=> 5-Amino-6-(5'-phosphoribosylamino)uracil. Reaction R03459. No gene is listed for this step.
3) 5-Amino-6-(5'-phosphoribosylamino)uracil <=> 5-Amino-6-(5'-phospho-D-ribitylamino)uracil. Reaction R03458. No gene is listed for this step.
4) 5-Amino-6-(5'-phospho-D-ribitylamino)uracil <=> 5-Amino-6-(1-D-ribitylamino)uracil. Reaction R07280. No gene is listed for this step.
5) New starting compound: D-Ribulose 5-phosphate <=> L-3,4-Dihydroxybutan-2-one 4-phosphate. D-Ribulose 5-phosphate <=> L-3,4-Dihydroxybutan-2-one 4-phosphate + Formate (R07281, EC 4.1.99.12). Catalysed by 3,4-dihydroxy 2-butanone 4-phosphate synthase / GTP cyclohydrolase II: ribB.
6) 5-Amino-6-(1-D-ribitylamino)uracil + L-3,4-Dihydroxybutan-2-one 4-phosphate <=> 6,7-Dimethyl-8-(D-ribityl)lumazine. 5-Amino-6-(1-D-ribitylamino)uracil + L-3,4-Dihydroxybutan-2-one 4-phosphate <=> 6,7-Dimethyl-8-(D-ribityl)lumazine + 2 H2O + Orthophosphate (R04457, EC 2.5.1.78). Catalysed by 6,7-dimethyl-8-ribityllumazine synthase: ribH (E5R92_00825).
7) 6,7-Dimethyl-8-(D-ribityl)lumazine <=> Riboflavin. 2 6,7-Dimethyl-8-(D-ribityl)lumazine <=> Riboflavin + 5-Amino-6-(1-D-ribitylamino)uracil (R00066, EC 2.5.1.9). Catalysed by riboflavin synthase: E5R92_00815.
8) Riboflavin <=> FMN. ATP + Riboflavin <=> ADP + FMN (R00549, EC 2.7.1.26). Catalysed by riboflavin kinase / FMN adenylyltransferase: ribF (E5R92_05515).
9) FMN <=> FAD. ATP + FMN <=> Diphosphate + FAD (R00161, EC 2.7.7.2). Catalysed by riboflavin kinase / FMN adenylyltransferase: ribF.

[Reaction sequence 14 (genes listed for only part of it)]
1) Chorismate <=> 4-Hydroxybenzoate. Reaction R01302. No gene is listed for this step.
2) 4-Hydroxybenzoate + all-trans-Polyprenyl diphosphate <=> 4-Hydroxy-3-polyprenylbenzoate. all-trans-Polyprenyl diphosphate + 4-Hydroxybenzoate <=> 4-Hydroxy-3-polyprenylbenzoate + Diphosphate (R05000, EC 2.5.1.39). Catalysed by 4-hydroxybenzoate polyprenyltransferase: ubiA (E5R92_05575).
3) 4-Hydroxy-3-polyprenylbenzoate <=> 2-Polyprenylphenol. Reaction R04985. No gene is listed for this step.
4) 2-Polyprenylphenol <=> 2-Polyprenyl-6-hydroxyphenol. Reaction R08768. No gene is listed for this step.
5) 2-Polyprenyl-6-hydroxyphenol <=> 2-Polyprenyl-6-methoxyphenol. 2-Polyprenyl-6-hydroxyphenol + S-Adenosyl-L-methionine <=> 2-Polyprenyl-6-methoxyphenol + S-Adenosyl-L-homocysteine (R08769, EC 2.1.1.222). Catalysed by 2-polyprenyl-6-hydroxyphenyl methylase / 3-demethylubiquinone-9 3-methyltransferase: ubiG (E5R92_03600).
6) 2-Polyprenyl-6-methoxyphenol <=> 2-Methoxy-6-all-trans-polyprenyl-1,4-benzoquinol. 2-Polyprenyl-6-methoxyphenol + Oxygen <=> 2-Methoxy-6-all-trans-polyprenyl-1,4-benzoquinol + H2O (R12658, EC 1.14.13.-). Catalysed by 2-octaprenyl-6-methoxyphenol hydroxylase: E5R92_04690.
7) 2-Methoxy-6-all-trans-polyprenyl-1,4-benzoquinol <=> 5-Methoxy-2-methyl-3-(all-trans-polyprenyl)benzene-1,4-diol. S-Adenosyl-L-methionine + 2-Methoxy-6-all-trans-polyprenyl-1,4-benzoquinol <=> S-Adenosyl-L-homocysteine + 5-Methoxy-2-methyl-3-(all-trans-polyprenyl)benzene-1,4-diol (R09737, EC 2.1.1.201). Catalysed by demethylmenaquinone methyltransferase / 2-methoxy-6-polyprenyl-1,4-benzoquinol methylase: ubiE (E5R92_04280).
8) 5-Methoxy-2-methyl-3-(all-trans-polyprenyl)benzene-1,4-diol <=> 3-Demethylubiquinol. 5-Methoxy-2-methyl-3-(all-trans-polyprenyl)benzene-1,4-diol + Reduced acceptor + Oxygen <=> 3-Demethylubiquinol + Acceptor + H2O (R12067, EC 1.14.99.60). Catalysed by 3-demethoxyubiquinol 3-hydroxylase: E5R92_04220.
9) 3-Demethylubiquinol <=> Ubiquinol. S-Adenosyl-L-methionine + 3-Demethylubiquinol <=> S-Adenosyl-L-homocysteine + Ubiquinol (R12657, EC 2.1.1.64). Catalysed by 2-polyprenyl-6-hydroxyphenyl methylase / 3-demethylubiquinone-9 3-methyltransferase: ubiG.

[Reaction sequence 15 (genes listed for only part of it)]
1) Ammonia <=> L-Glutamine. ATP + L-Glutamate + Ammonia <=> ADP + Orthophosphate + L-Glutamine (R00253, EC 6.3.1.2). Catalysed by glutamine synthetase: glnA (E5R92_02335), E5R92_06720.
2) L-Glutamine <=> Carbamoyl phosphate. 2 ATP + L-Glutamine + HCO3- + H2O <=> 2 ADP + Orthophosphate + L-Glutamate + Carbamoyl phosphate (R00575, EC 6.3.5.5). Catalysed by carbamoyl-phosphate synthase large subunit: carB (E5R92_06125); carbamoyl-phosphate synthase small subunit: carA (E5R92_06130).
3) Carbamoyl phosphate <=> L-Citrulline. Carbamoyl phosphate + L-Ornithine <=> Orthophosphate + L-Citrulline (R01398, EC 2.1.3.3). Catalysed by ornithine carbamoyltransferase: argF (E5R92_03660).
4) L-Citrulline <=> N-(L-Arginino)succinate. ATP + L-Citrulline + L-Aspartate <=> AMP + Diphosphate + N-(L-Arginino)succinate (R01954, EC 6.3.4.5). Catalysed by argininosuccinate synthase: E5R92_04855.
5) N-(L-Arginino)succinate <=> L-Arginine. N-(L-Arginino)succinate <=> Fumarate + L-Arginine (R01086, EC 4.3.2.1). Catalysed by argininosuccinate lyase: argH (E5R92_04245).
6) L-Arginine <=> CO2 + Ammonia. Reaction R13308. No gene is listed for this step.

[Reaction sequence 16]
1) Chorismate <=> Prephenate (R01715, EC 5.4.99.5). Catalysed by chorismate mutase: E5R92_00880.
2) Prephenate <=> Phenylpyruvate. Prephenate <=> Phenylpyruvate + H2O + CO2 (R01373, EC 4.2.1.51, 4.2.1.91). Catalysed by cyclohexadienyl dehydratase: E5R92_00700; prephenate dehydratase: E5R92_03645.
3) Phenylpyruvate <=> L-Phenylalanine. L-Phenylalanine + 2-Oxoglutarate <=> Phenylpyruvate + L-Glutamate (R00694, EC 2.6.1.1, 2.6.1.9). Catalysed by aspartate aminotransferase: E5R92_04935, E5R92_05900; histidinol-phosphate aminotransferase: E5R92_05245.

[Reaction sequence 17 (genes listed for only part of it)]
1) L-Valine <=> 3-Methyl-2-oxobutanoic acid. Reaction R01214 (E5R92_05865), as in step 5 of reaction sequence 1.
2) 3-Methyl-2-oxobutanoic acid <=> 2-Dehydropantoate. 5,10-Methylenetetrahydrofolate + 3-Methyl-2-oxobutanoic acid + H2O <=> Tetrahydrofolate + 2-Dehydropantoate (R01226, EC 2.1.2.11). Catalysed by 3-methyl-2-oxobutanoate hydroxymethyltransferase: panB (E5R92_02805).
3) 2-Dehydropantoate <=> (R)-Pantoate. Reaction R02472. No gene is listed for this step.
4) New starting compound: L-Aspartate <=> beta-Alanine. Reaction R00489. No gene is listed for this step.
5) (R)-Pantoate + beta-Alanine <=> Pantothenate. ATP + (R)-Pantoate + beta-Alanine <=> AMP + Diphosphate + Pantothenate (R02473, EC 6.3.2.1). Catalysed by pantoate--beta-alanine ligase: panC (E5R92_00590).

[Reaction sequence 18 (genes listed for only part of it)]
1) Dimethylallyl diphosphate + Isopentenyl diphosphate <=> Geranyl diphosphate. Dimethylallyl diphosphate + Isopentenyl diphosphate <=> Diphosphate + Geranyl diphosphate (R01658, EC 2.5.1.1). Catalysed by farnesyl diphosphate synthase: E5R92_03005.
2) Geranyl diphosphate + Isopentenyl diphosphate <=> trans,trans-Farnesyl diphosphate. Geranyl diphosphate + Isopentenyl diphosphate <=> Diphosphate + trans,trans-Farnesyl diphosphate (R02003, EC 2.5.1.10). Catalysed by farnesyl diphosphate synthase: E5R92_03005.
3) trans,trans-Farnesyl diphosphate + Isopentenyl diphosphate <=> Geranylgeranyl diphosphate. Reaction R02061. No gene is listed for this step.

[Reaction sequence 19 (genes listed for only part of it)]
1) Lycopene <=> gamma-Carotene (R05341, EC 5.5.1.19). Catalysed by lycopene beta-cyclase: E5R92_05680.
2) gamma-Carotene <=> beta-Carotene (R03824, EC 5.5.1.19). Catalysed by lycopene beta-cyclase: E5R92_05680.
3) beta-Carotene <=> beta-Cryptoxanthin. Reaction R07558. No gene is listed for this step.

The pathway described above: Biosynthesis of secondary metabolites - Candidatus Pelagibacter giovannonii
KEGG pathway peg01110
Class: Pathway map
